AGORA2 Acinetobacter baumannii Naval 72: Exchange/demand reaction
Organism: Acinetobacter baumannii Naval 72
158 reactions and 106 genes.

- ATP + H2O → ADP + H+ + phosphate in the cytosol. Demand for ATP, Cytosolic, no gene assigned.
- → DNA replication in the cytosol. DNA replication, encoded by ACINNAV72_RS15865 and unknown gene and ACINNAV72_RS04560 and unknown gene and ACINNAV72_RS16965 and ACINNAV72_RS15870 and ACINNAV72_RS17095 and ACINNAV72_RS15880 and ACINNAV72_RS17895 and ACINNAV72_RS16970 and unknown gene and ACINNAV72_RS13590 and ACINNAV72_RS16910 and unknown gene and ACINNAV72_RS14425 and ACINNAV72_RS13985 and ACINNAV72_RS10330 and ACINNAV72_RS05070 and ACINNAV72_RS13230 and ACINNAV72_RS16900 and (ACINNAV72_RS09975 or ACINNAV72_RS07255) and ACINNAV72_RS10710 and unknown gene.
- → Protein biosynthesis in the cytosol. Protein biosynthesis, encoded by (ACINNAV72_RS13335 or ACINNAV72_RS15250) and ACINNAV72_RS13640 and ACINNAV72_RS19340 and ACINNAV72_RS08780 and ACINNAV72_RS18790 and ACINNAV72_RS16805 and ACINNAV72_RS11915 and ACINNAV72_RS11930 and ACINNAV72_RS09635 and ACINNAV72_RS11615 and ACINNAV72_RS11850 and ACINNAV72_RS19385 and ACINNAV72_RS07845 and ACINNAV72_RS11835 and ACINNAV72_RS15930 and ACINNAV72_RS18225 and ACINNAV72_RS05260 and ACINNAV72_RS09825 and ACINNAV72_RS11895 and ACINNAV72_RS11880 and ACINNAV72_RS11870 and ACINNAV72_RS18795 and ACINNAV72_RS19300 and ACINNAV72_RS11390 and ACINNAV72_RS11815 and ACINNAV72_RS17220 and ACINNAV72_RS11845 and ACINNAV72_RS07850 and ACINNAV72_RS16990 and ACINNAV72_RS11905 and ACINNAV72_RS11855 and ACINNAV72_RS19200 and ACINNAV72_RS20155 and ACINNAV72_RS19360 and ACINNAV72_RS11805 and ACINNAV72_RS11865 and ACINNAV72_RS11890 and (ACINNAV72_RS18995 or ACINNAV72_RS22495) and unknown gene and ACINNAV72_RS11885 and ACINNAV72_RS15860 and ACINNAV72_RS13190 and ACINNAV72_RS11840 and ACINNAV72_RS13995 and ACINNAV72_RS12820 and ACINNAV72_RS09630 and ACINNAV72_RS11605 and ACINNAV72_RS11940 and ACINNAV72_RS17215 and ACINNAV72_RS11875 and ACINNAV72_RS19365 and unknown gene and ACINNAV72_RS12815 and ACINNAV72_RS18800 and ACINNAV72_RS11830 and ACINNAV72_RS19335 and ACINNAV72_RS11825 and ACINNAV72_RS11920 and ACINNAV72_RS11185 and ACINNAV72_RS12810 and ACINNAV72_RS07855 and ACINNAV72_RS11810 and ACINNAV72_RS09255 and ACINNAV72_RS11820 and ACINNAV72_RS21890 and ACINNAV72_RS11925 and ACINNAV72_RS19055 and ACINNAV72_RS15980 and ACINNAV72_RS11860 and ACINNAV72_RS11900 and ACINNAV72_RS13635 and ACINNAV72_RS11405 and ACINNAV72_RS19060 and ACINNAV72_RS21170 and ACINNAV72_RS08370 and ACINNAV72_RS13910 and ACINNAV72_RS19075.
- → RNA transcription in the cytosol. RNA transcription, encoded by ACINNAV72_RS08860 and unknown gene and ACINNAV72_RS19125 and unknown gene and ACINNAV72_RS15855 and ACINNAV72_RS11400 and ACINNAV72_RS18085 and unknown gene and ACINNAV72_RS0104070 and ACINNAV72_RS11935 and ACINNAV72_RS12830 and ACINNAV72_RS12825 and ACINNAV72_RS13070.
Boundary reactions, cytosol, leaves the system: 4-Hydroxy-benzyl alcohol; 5-deoxyribose; 5-Methylthio-D-ribose; S-Adenosyl-4-methylthio-2-oxobutanoate; Sodium; Biotin; 5-Deoxyadenosine; [ThiS protein].
Boundary reactions, extracellular space, both ways: 2-Hydroxyphenylacetate; 4-Aminobutanoate; 4-hydroxyphenylacetate; 7-Aminoclonazepam; L-cysteate(1-); Acetate; Acetoacetate; Acetaldehyde; N-acetyl-D-glucosamine; Adenine; Adenosylcobalamin; 2-Oxoglutarate; D-alanine; L-alanine; L-alanyl-L-aspartate; L-alanyl-L-glutamine; L-alanyl-L-glutamate; L-alanylglycine; L-alanyl-L-histidine; L-alanyl-L-leucine; L-alanyl-L-threonine; Allantoin; 7-Amino Nitrozepam; Arbutin; L-arginine; L-aspartate; (R)-3-hydroxybutyrate; Butyrate; butanesulfonate; calcium(2+); Cob(I)alamin; Cob(II)alamin; Cadmium; L-cysteinylglycine; Chloramphenicol; Choline; Citrate; Chloride; Carbon dioxide; Co2+; cytosine; Cu2+; Cyanate; Clonazepam; ethanesulfonate; Ethanol; Fe2+; Fe3+; Ferrichrome; D-Fructose; Fumarate; D-Galactarate; D-Galactonate; galactitol; D-Glucosamine; glycolaldehyde; D-glucose; D-glucarate(2-); L-glutamate; Glycine; Glycyl-L-asparagine; Glycyl-L-aspartate; glycine betaine; Gly-Cys; Glycyl-L-glutamine; Glycyl-L-glutamate; Glycylleucine; Glycyl-L-methionine; Glycylphenylalanine; Glycylproline; Glycyl-L-tyrosine; proton; Water; Hexadecanoate (n-C16:0); hexanesulfonate; Hg2+; L-histidine; Hypoxanthine; L-isoleucine; Isethionic acid; potassium; D-lactate; L-lactate; L-leucine; L-lysine; L-malate; Maltose; D-Mannose; methanol; D-Methionine; L-methionine; L-methionyl-L-alanine; L-methionine-R-sulfoxide; L-Methionine Sulfoxide; magnesium; Mn2+; D-Mannitol; 3-(n-Morpholino)Propanesulfonic Acid; Menaquinone 8; methanesulfonate; Sodium; Nicotinate; Nitrosochloramphenicol; Ammonium; NMN; Nitrite; Nitrate; Nitrazepam, Benzalin, Neozepam; O2; octadecanoate (n-C18:0); Ornithine; oxalate(2-); phenylacetate; Lead; L-phenylalanine; Protoheme; keto-phenylpyruvate; hydrogenphosphate; Pimelate; (R)-Pantothenate; Diphosphate; L-proline; Riboflavin; Salicin; D-glucitol; D-serine; L-serine; sulfate; Spermidine; Succinate; Sucrose; sulfoacetate; Taurine; Thiamin; Trehalose; L-tryptophan; thiosulfate(2-); tetradecanoate (n-C14:0); L-tyrosine; uracil; L-valine; Xanthine; Zinc.
Boundary reactions, cytosol, both ways: Produced biomass; Sulfur; Thiocarboxy-[ThiS protein].

Genes: ACINNAV72_RS15865, ACINNAV72_RS04560, ACINNAV72_RS16965, ACINNAV72_RS15870, ACINNAV72_RS17095, ACINNAV72_RS15880, ACINNAV72_RS17895, ACINNAV72_RS16970, ACINNAV72_RS13590, ACINNAV72_RS16910, ACINNAV72_RS14425, ACINNAV72_RS13985, ACINNAV72_RS10330, ACINNAV72_RS05070, ACINNAV72_RS13230, ACINNAV72_RS16900, ACINNAV72_RS09975, ACINNAV72_RS07255, ACINNAV72_RS10710, ACINNAV72_RS13335, ACINNAV72_RS15250, ACINNAV72_RS13640, ACINNAV72_RS19340, ACINNAV72_RS08780, ACINNAV72_RS18790, ACINNAV72_RS16805, ACINNAV72_RS11915, ACINNAV72_RS11930, ACINNAV72_RS09635, ACINNAV72_RS11615, ACINNAV72_RS11850, ACINNAV72_RS19385, ACINNAV72_RS07845, ACINNAV72_RS11835, ACINNAV72_RS15930, ACINNAV72_RS18225, ACINNAV72_RS05260, ACINNAV72_RS09825, ACINNAV72_RS11895, ACINNAV72_RS11880, ACINNAV72_RS11870, ACINNAV72_RS18795, ACINNAV72_RS19300, ACINNAV72_RS11390, ACINNAV72_RS11815, ACINNAV72_RS17220, ACINNAV72_RS11845, ACINNAV72_RS07850, ACINNAV72_RS16990, ACINNAV72_RS11905, ACINNAV72_RS11855, ACINNAV72_RS19200, ACINNAV72_RS20155, ACINNAV72_RS19360, ACINNAV72_RS11805, ACINNAV72_RS11865, ACINNAV72_RS11890, ACINNAV72_RS18995, ACINNAV72_RS22495, ACINNAV72_RS11885, ACINNAV72_RS15860, ACINNAV72_RS13190, ACINNAV72_RS11840, ACINNAV72_RS13995, ACINNAV72_RS12820, ACINNAV72_RS09630, ACINNAV72_RS11605, ACINNAV72_RS11940, ACINNAV72_RS17215, ACINNAV72_RS11875, ACINNAV72_RS19365, ACINNAV72_RS12815, ACINNAV72_RS18800, ACINNAV72_RS11830, ACINNAV72_RS19335, ACINNAV72_RS11825, ACINNAV72_RS11920, ACINNAV72_RS11185, ACINNAV72_RS12810, ACINNAV72_RS07855, ACINNAV72_RS11810, ACINNAV72_RS09255, ACINNAV72_RS11820, ACINNAV72_RS21890, ACINNAV72_RS11925, ACINNAV72_RS19055, ACINNAV72_RS15980, ACINNAV72_RS11860, ACINNAV72_RS11900, ACINNAV72_RS13635, ACINNAV72_RS11405, ACINNAV72_RS19060, ACINNAV72_RS21170, ACINNAV72_RS08370, ACINNAV72_RS13910, ACINNAV72_RS19075, ACINNAV72_RS08860, ACINNAV72_RS19125, ACINNAV72_RS15855, ACINNAV72_RS11400, ACINNAV72_RS18085, ACINNAV72_RS0104070, ACINNAV72_RS11935, ACINNAV72_RS12830, ACINNAV72_RS12825, ACINNAV72_RS13070